Cardiolipin Biosynthesis CL(12:0/14:1(9Z)/16:1(11Z)/24:1(11Z)) (SMP0005870, PW006668)

Organism: Saccharomyces cerevisiae
Category: Metabolite Pathway / Metabolic

Description
The biosynthesis of cardiolipin (CL) begins in the endoplasmic reticulum. Glycerone phosphate interacts with an NADPH resulting in the release of NADP and glycerol 3-phosphate. Glycerol 3-phosphate reacts with glycerol-3-phosphate O-acyltransferase resulting in the release of 1-acyl-sn-glycerol 3-phosphate (lysophosphatidic acid or LysoPA). The resulting compound reacts with an acyl-CoA via lysophosphatidate acyltransferase, resulting in the release of a phosphatidic acid (PA or 1,2-diacyl-sn-glycerol 3-phosphate). Phosphatidic acid is transported to the mitochondrial outer membrane. Once in, it gets transported into the mitochondrial inner membrane. The phosphatidic acid reacts with cytidine triphosphate through a phosphatidate cytidyltransferase resulting in the release of a CDP-diacylglycerol (CDP-DG). The resulting compound reacts with a glycerol 3-phosphate through a CDP-diacylglycerol-glycerol-3-phosphate 3-phosphatidyltransferase resulting in the release of cytidine monophosphate and phosphatidylglycerophosphate (PGP). PGP reacts with phosphatidylglycerophosphatase GEP4 resulting in the release of phosphatidylglycerol (PG). PG reacts with a CDP-DG through a cardiolipin synthase resulting in the release of CL and cytidine monophosphate. Cardiolipin remodelling begins with the removal of an acyl chain to form 1-monolysocardiolipin (1-MLCL) via the lipase Cld1p. This is followed by the enzyme Taz1p transferring an acyl chain from a phospholipid (e.g. phosphatidylcholine) to reform cardiolipin.

Reactions and transport
1. Hydrogen Ion + Glycerone phosphate + NADPH => NADP + Glycerol 3-phosphate
2. (2E)-Hexadecenoyl-CoA + Glycerol 3-phosphate => Coenzyme A + 1-palmitoylglycerol 3-phosphate; catalysed by Glycerol-3-phosphate O-acyltransferase (GPT2, SCT1)
3. Palmityl-CoA + 1-palmitoylglycerol 3-phosphate => Coenzyme A + PA(12:0/14:1(9Z)); catalysed by oleoyl-CoA: lysophosphatidate acyltransferase (LOA1, ALE1, TGL4, SLC1, TGL5)
4. Transport: PA(12:0/14:1(9Z)) [Mitochondrial Outer Membrane] => PA(12:0/14:1(9Z)) [Inner Membrane]; transporter: Ups1/Mdm35p heterodimer (UPS1, MDM35)
5. Transport: PA(12:0/14:1(9Z)) [Endoplasmic Reticulum] => PA(12:0/14:1(9Z)) [Mitochondrial Outer Membrane]; transporter: ERMES COMPLEX (MMM1, MDM12, MDM10, MDM34)
6. PA(12:0/14:1(9Z)) + Cytidine triphosphate + Hydrogen Ion => CDP-DG(12:0/14:1(9Z)) + Pyrophosphate; catalysed by Phosphatidate cytidylyltransferase (CDS1, TAM41); EC 2.7.7.41
7. CDP-DG(12:0/14:1(9Z)) + Glycerol 3-phosphate => Cytidine monophosphate + PGP(16:0/16:0) + Hydrogen Ion; catalysed by CDP-diacylglycerol--glycerol-3-phosphate 3-phosphatidyltransferase (PGS1); EC 2.7.8.5
8. Water + PGP(16:0/16:0) => PG(16:0/16:0) + Phosphate; catalysed by Phosphatidylglycerophosphatase GEP4, mitochondrial (GEP4); EC 3.1.3.27
9. PG(16:0/16:0) + CDP-DG(16:1(11Z)/24:1(11Z)) => Cytidine monophosphate + CL(12:0/14:1(9Z)/16:1(11Z)/24:1(11Z)) + Hydrogen Ion; catalysed by Cardiolipin synthase (CMP-forming) (CRD1); EC 2.7.8.41
10. CL(12:0/14:1(9Z)/16:1(11Z)/24:1(11Z)) => CL(12:0/14:1(9Z)/16:1(11Z)/24:1(11Z)) (the change is not specified)
11. CL(12:0/14:1(9Z)/16:1(11Z)/24:1(11Z)) => 1-MLCL(0:0/16:0/16:0/16:0); catalysed by lipase Cldp1 (CENPK1137D_3078)
12. 1-MLCL(0:0/16:0/16:0/16:0) => 2-MLCL(16:0/16:0/16:0/0:0)
13. 2-MLCL(16:0/16:0/16:0/0:0) => 2-MLCL(16:0/16:0/16:0/0:0) (the change is not specified)
14. 2-MLCL(16:0/16:0/16:0/0:0) => CL(12:0/14:1(9Z)/16:1(11Z)/24:1(11Z)); catalysed by transacylase Taz1p (CENPK1137D_1833)

Proteins
Glycerol-3-phosphate O-acyltransferase 2 (GPT2, P36148); Glycerol-3-phosphate O-acyltransferase 1 (SCT1, P32784); acyl-CoA:lyso-phospholipid acyltransferase (ALE1, Q08548); Probable 1-acyl-sn-glycerol-3-phosphate acyltransferase (SLC1, P33333); Lipase 4 (TGL4, P36165); Lysophosphatidic acid:oleoyl-CoA acyltransferase 1 (LOA1, Q06508); Lipase 5 (TGL5, Q12043); CDP-diacylglycerol--glycerol-3-phosphate 3-phosphatidyltransferase (PGS1, P25578); Phosphatidate cytidylyltransferase, mitochondrial (TAM41, P53230); Phosphatidylglycerophosphatase GEP4, mitochondrial (GEP4, P38812); Protein UPS1, mitochondrial (UPS1, Q05776); Mitochondrial distribution and morphology protein 34 (MDM34, P53083); Phosphatidate cytidylyltransferase (CDS1, P38221); Mitochondrial distribution and morphology protein 35 (MDM35, O60200); Maintenance of mitochondrial morphology protein 1 (MMM1, P41800); Mitochondrial distribution and morphology protein 10 (MDM10, P18409); Mitochondrial distribution and morphology protein 12 (MDM12, Q92328); Cardiolipin synthase (CMP-forming) (CRD1, Q07560); lipase Cldp1 (CENPK1137D_3078, N1P9W4); transacylase Taz1p (CENPK1137D_1833, N1NWI7)

Metabolites
(2E)-Hexadecenoyl-CoA; 1-MLCL(0:0/16:0/16:0/16:0); 1-palmitoylglycerol 3-phosphate; 2-MLCL(16:0/16:0/16:0/0:0); CDP-DG(12:0/14:1(9Z)); CDP-DG(16:1(11Z)/24:1(11Z)); CL(12:0/14:1(9Z)/16:1(11Z)/24:1(11Z)); Coenzyme A; Cytidine monophosphate; Cytidine triphosphate; Glycerol 3-phosphate; Glycerone phosphate; Hydrogen Ion; NADP; NADPH; PA(12:0/14:1(9Z)); PG(16:0/16:0); PGP(16:0/16:0); Palmityl-CoA; Phosphate; Pyrophosphate; Water

References
PMID 8196651, PMID 7961476, PMID 15210723, PMID 7476212, PMID 8789261, PMID 9169874, PMID 11544256, PMID 8196765, PMID 24374639, PMID 7608137, PMID 1332308, PMID 8972579, PMID 8203164